# Biosynthesis of siderophore group nonribosomal peptides - Aeromonas sp. ASNIH5
KEGG pathway aes01053
Organism: Aeromonas sp. ASNIH5 (Prokaryotes > Bacteria > other Gammaproteobacteria > Aeromonas)
Projected from a reference pathway through KEGG orthologs, so not all of it need apply to this organism.
Only part of this genome's gene assignments is listed here.
Class: Metabolism > Metabolism of terpenoids and polyketides

[Reactions]
* Isochorismate => (2S,3S)-2,3-Dihydro-2,3-dihydroxybenzoate. Isochorismate + H2O <=> (2S,3S)-2,3-Dihydro-2,3-dihydroxybenzoate + Pyruvate (R03037, EC 3.3.2.1). Catalysed by bifunctional isochorismate lyase / aryl carrier protein: C2U30_04710.
* 2,3-Dihydroxybenzoate => Enterochelin. 6 ATP + 3 2,3-Dihydroxybenzoate + 3 L-Serine <=> Enterochelin + 6 AMP + 6 Diphosphate (R07644, EC 6.3.2.14). Catalysed by bifunctional isochorismate lyase / aryl carrier protein: C2U30_04710; enterobactin synthetase component D / holo-[acyl-carrier protein] synthase: C2U30_04680; 2,3-dihydroxybenzoate---[aryl-carrier protein] ligase: entE (C2U30_04715).
